eciCG875 (xueliang20/MPECMM): Threonine and Lysine Metabolism
Organism: Corynebacterium glutamicum ATCC 13032
30 reactions and 15 genes.
The model file names no subsystems; reactions are grouped by the subsystem or pathway that their identifiers have in BiGG, VMH, KEGG or MetaCyc, so a group may be only a fragment of its pathway.

reaction | equation | compartment | EC | gene rule | PMID
SDPTA: succinyldiaminopimelate transaminase | 2-Oxoglutarate + N-Succinyl-LL-2,6-diaminoheptanedioate => L-Glutamate + N-Succinyl-2-L-amino-6-oxoheptanedioate | cytosol | 2.6.1.17 | cg0931 | - Closed in the default model.
SDPDS: succinyl-diaminopimelate desuccinylase | H2O + N-Succinyl-LL-2,6-diaminoheptanedioate => Succinate + LL-2,6-Diaminoheptanedioate | cytosol | 3.5.1.18 | cg1260 | - Closed in the default model.
DAPE: diaminopimelate epimerase | LL-2,6-Diaminoheptanedioate => meso-2,6-Diaminoheptanedioate | cytosol | 5.1.1.7 | cg2129 | - Closed in the default model.
DAPDC: diaminopimelate decarboxylase | H+ + meso-2,6-Diaminoheptanedioate => CO2 + L-Lysine | cytosol | 4.1.1.20 | cg1334 and cg2343 | - Closed in the default model.
DAPDC_No1: Diaminopimelate decarboxylase | H+ [cytosol] + meso-2,6-Diaminoheptanedioate [cytosol] + 7.55591e-05 prot_P09890 => CO2 [cytosol] + L-Lysine [cytosol] | several | 4.1.1.20 | - | -
DAPDC_No2: Diaminopimelate decarboxylase | H+ [cytosol] + meso-2,6-Diaminoheptanedioate [cytosol] + 4.33222e-05 prot_Q8NNQ3 => CO2 [cytosol] + L-Lysine [cytosol] | several | 4.1.1.20 | - | -
DAPE_No1: Diaminopimelate epimerase | LL-2,6-Diaminoheptanedioate [cytosol] + 8.60086e-06 prot_Q8NP73 => meso-2,6-Diaminoheptanedioate [cytosol] | several | 5.1.1.7 | - | -
HSDy: homoserine dehydrogenase (NADPH) | NADP+ + L-Homoserine => H+ + NADPH + L-Aspartate 4-semialdehyde | cytosol | 1.1.1.3 | cg1337 | - Closed in the default model.
ASAD: aspartate-semialdehyde dehydrogenase | Phosphate + NADP+ + L-Aspartate 4-semialdehyde => H+ + NADPH + 4-Phospho-L-aspartate | cytosol | 1.2.1.11 | cg0307 | - Closed in the default model.
ASAD_No1: Aspartate-semialdehyde dehydrogenase | H+ [cytosol] + NADPH [cytosol] + 4-Phospho-L-aspartate [cytosol] + 0.00120931 prot_P0C1D8 => Phosphate [cytosol] + NADP+ [cytosol] + L-Aspartate 4-semialdehyde [cytosol] | several | 1.2.1.11 | - | -
DHDPS: dihydrodipicolinate synthase | Pyruvate + L-Aspartate 4-semialdehyde => H+ + 2 H2O + 2,3-Dihydrodipicolinate | cytosol | 4.2.1.52 | cg2161 | - Closed in the default model.
DHDPRy: dihydrodipicolinate reductase (NADPH) | H+ + NADPH + 2,3-Dihydrodipicolinate => NADP+ + 2,3,4,5-Tetrahydrodipicolinate | cytosol | 1.3.1.26 | cg2163 | - Closed in the default model.
THDPS: tetrahydrodipicolinate succinylase | H2O + 2,3,4,5-Tetrahydrodipicolinate + Succinyl-CoA => CoA + N-Succinyl-2-L-amino-6-oxoheptanedioate | cytosol | 2.3.1.117 | cg1256 and cg1259 | - Closed in the default model.
DAPDH: diaminopimelate dehydrogenase | 2 H+ + Ammonium + NADPH + 2,3,4,5-Tetrahydrodipicolinate => NADP+ + meso-2,6-Diaminoheptanedioate | cytosol | 1.4.1.16 | cg2900 | - Closed in the default model.
DAPDH_No1: DAPDH | 2 H+ [cytosol] + Ammonium [cytosol] + NADPH [cytosol] + 2,3,4,5-Tetrahydrodipicolinate [cytosol] + 3.61549e-07 prot_P04964 => NADP+ [cytosol] + meso-2,6-Diaminoheptanedioate [cytosol] | several | - | - | -
THDPS_No1: Tetrahydrodipicolinate succinylase | H2O [cytosol] + 2,3,4,5-Tetrahydrodipicolinate [cytosol] + Succinyl-CoA [cytosol] + 2.16468e-05 prot_Q8NRE3 => CoA [cytosol] + N-Succinyl-2-L-amino-6-oxoheptanedioate [cytosol] | several | 2.3.1.117 | - | -
THDPS_No2: Tetrahydrodipicolinate succinylase | H2O [cytosol] + 2,3,4,5-Tetrahydrodipicolinate [cytosol] + Succinyl-CoA [cytosol] + 1.78465e-06 prot_Q79VH2 => CoA [cytosol] + N-Succinyl-2-L-amino-6-oxoheptanedioate [cytosol] | several | 2.3.1.117 | - | -
DHDPRy_No1: Dihydrodipicolinate reductase (NADPH) | H+ [cytosol] + NADPH [cytosol] + 2,3-Dihydrodipicolinate [cytosol] + 9.44116e-05 prot_P40110 => NADP+ [cytosol] + 2,3,4,5-Tetrahydrodipicolinate [cytosol] | several | 1.3.1.26 | - | -
DHDPS_No1: Dihydrodipicolinate synthase | Pyruvate [cytosol] + L-Aspartate 4-semialdehyde [cytosol] + 1.30412e-06 prot_P19808 => H+ [cytosol] + 2 H2O [cytosol] + 2,3-Dihydrodipicolinate [cytosol] | several | - | - | -
DHDPS_No2: Dihydrodipicolinate synthase | Pyruvate [cytosol] + L-Aspartate 4-semialdehyde [cytosol] + 6.28457e-06 prot_Q8NMD2 => H+ [cytosol] + 2 H2O [cytosol] + 2,3-Dihydrodipicolinate [cytosol] | several | - | - | -
ASPK: aspartokinase | ATP + L-Aspartate => ADP + 4-Phospho-L-aspartate | cytosol | 2.7.2.4 | cg0306 | - Closed in the default model.
HSK: homoserine kinase | ATP + L-Homoserine => H+ + ADP + O-Phospho-L-homoserine | cytosol | 2.7.1.39 | cg1337 and cg1338 | - Closed in the default model.
THRS: threonine synthase | H2O + O-Phospho-L-homoserine => Phosphate + L-Threonine | cytosol | 4.2.3.1 | cg2437 | - Closed in the default model.
THRS_No1: Threonine synthase | H2O [cytosol] + O-Phospho-L-homoserine [cytosol] + 1.68959e-05 prot_P23669 => Phosphate [cytosol] + L-Threonine [cytosol] | several | 4.2.3.1 | - | -
ASPK_No1: Aspartate kinase | ATP [cytosol] + L-Aspartate [cytosol] + 5.21648e-05 prot_P26512 => ADP [cytosol] + 4-Phospho-L-aspartate [cytosol] | several | 2.7.2.4 | - | -
HSDy_No1: Homoserine dehydrogenase (NADPH) | NADP+ [cytosol] + L-Homoserine [cytosol] + 3.523e-05 prot_P08499 => H+ [cytosol] + NADPH [cytosol] + L-Aspartate 4-semialdehyde [cytosol] | several | 1.1.1.3 | - | -
HSK_No1: Homoserine kinase | ATP [cytosol] + L-Homoserine [cytosol] + 3.523e-05 prot_P08499 + 0.000380153 prot_P07128 => H+ [cytosol] + ADP [cytosol] + O-Phospho-L-homoserine [cytosol] | several | 2.7.1.39 | - | -
SDPDS_No1: Succinyl-diaminopimelate desuccinylase | H2O [cytosol] + N-Succinyl-LL-2,6-diaminoheptanedioate [cytosol] + 4.50639e-06 prot_Q59284 => Succinate [cytosol] + LL-2,6-Diaminoheptanedioate [cytosol] | several | 3.5.1.18 | - | -
SDPTA_No1: Succinyldiaminopimelate transaminase | 2-Oxoglutarate [cytosol] + N-Succinyl-LL-2,6-diaminoheptanedioate [cytosol] + 5.06109e-05 prot_Q8NS65 => L-Glutamate [cytosol] + N-Succinyl-2-L-amino-6-oxoheptanedioate [cytosol] | several | 2.6.1.17 | - | -
SDPTA_No2: Succinyldiaminopimelate transaminase | 2-Oxoglutarate [cytosol] + N-Succinyl-LL-2,6-diaminoheptanedioate [cytosol] + 8.87741e-06 prot_Q59282 => L-Glutamate [cytosol] + N-Succinyl-2-L-amino-6-oxoheptanedioate [cytosol] | several | 2.6.1.17 | - | -